Glutathione metabolism in Rhizobium leguminosarum
Subsystem of Rhizobium leguminosarum 3841 bacteroid (CarolinSchulte/bacteroid-metabolism), a genome-scale metabolic model of Rhizobium leguminosarum. It holds 3 reactions and 3 genes.

1. glutamate-cysteine ligase (rxn00646), EC 6.3.2.2
   ATP + L-Glutamate + L-Cysteine -> ADP + Phosphate + H+ + gamma-Glutamylcysteine  (cytosol_0)
   Genes: RL_RS04470
   Note: GshA detected in bacteroid proteome; Pea bacteroids contain high levels of glutathione according to Moran et al. 2000 and Matamoros et al. 2012

2. glutathione synthase (rxn00351), EC 6.3.2.3
   ATP + Glycine + gamma-Glutamylcysteine -> ADP + Phosphate + GSH + H+  (cytosol_0)
   Genes: RL_RS01765
   Note: Pea bacteroids contain high levels of glutathione according to Moran et al. 2000 and Matamoros et al. 2012

3. glutathione reductase (rxn00086), EC 1.8.1.7
   NADP + 2 GSH <-> NADPH + H+ + Oxidized glutathione  (cytosol_0)
   Genes: RL_RS13915
   Note: Pea bacteroids contain high levels of glutathione according to Moran et al. 2000 and Matamoros et al. 2012; Gor detected in bacteroid proteome

Genes: RL_RS13915, RL_RS01765, RL_RS04470